Inositol phosphate metabolism in an organism or community that the file does not name
Subsystem of new_model_v2 (LewisLabUCSD/celegans_reconciliation), a genome-scale metabolic model of an organism or community that the file does not name. It holds 24 reactions and 31 genes.

1. CDP-diacylglycerol:myo-inositol 3-phosphatidyltransferase (RC01802)
   CDP diacylglycerol + myo-Inositol <=> H+ + CMP + Phosphatidylinositol  (cytosol)
   Genes: Y46G5A.5

2. ATP:1-Phosphatidyl-1D-myo-inositol 4-phosphotransferase (RC03361)
   ATP + Phosphatidylinositol => ADP + H+ + 1-phosphatidyl-1D-myo-inositol 4-phosphate  (cytosol)
   Genes: (C56A3.8 or ZC8.6) or (Y75B8A.24 or F35H12.4)

3. ATP:1-phosphatidyl-1D-myo-inositol-4-phosphate 3-phosphotransferase (RC05795)
   ATP + 1-phosphatidyl-1D-myo-inositol 4-phosphate => ADP + H+ + 1-phosphatidyl-1D-myo-inositol 3,4-bisphosphate  (cytosol)
   Genes: F39B1.1 or Y110A7A.10

4. 1-phosphatidyl-1D-myo-inositol-3,4-bisphosphate 4-phosphohydrolase (RC07299)
   H2O + 1-phosphatidyl-1D-myo-inositol 3,4-bisphosphate => Phosphate + 1-phosphatidyl-1D-myo-inositol 3-phosphate  (cytosol)
   Genes: R01H10.7

5. 1-Phosphatidyl-1D-myo-inositol 3-phosphate demand (DMN0054)
   1-phosphatidyl-1D-myo-inositol 3-phosphate =>  (cytosol)
   Genes: NA

6. 1-Phosphatidyl-1D-myo-inositol 3,4-bisphosphate demand (DMN0055)
   1-phosphatidyl-1D-myo-inositol 3,4-bisphosphate =>  (cytosol)
   Genes: NA

7. ATP:1-phosphatidyl-1D-myo-inositol-4-phosphate 5-phosphotransferase (RC03469)
   ATP + 1-phosphatidyl-1D-myo-inositol 4-phosphate => ADP + H+ + 1- phosphatidyl-1D-myo-inositol 4,5-bisphosphate  (cytosol)
   Genes: F55A12.3 or VF11C1L.1

8. Phosphatidyl-myo-inositol-4,5-bisphosphate 4-phosphohydrolase (RC04404)
   H2O + 1- phosphatidyl-1D-myo-inositol 4,5-bisphosphate => Phosphate + 1-phosphatidyl-1D-myo-inositol 4-phosphate  (cytosol)
   Genes: T25B9.10 or C16C2.3 or JC8.10

9. ATP:1-phosphatidyl-1D-myo-inositol-4,5-bisphosphate 3-phosphotransferase (RC04545)
   ATP + 1- phosphatidyl-1D-myo-inositol 4,5-bisphosphate => ADP + H+ + 1-phosphatidyl-1D-myo-inositol 3,4,5-trisphosphate  (cytosol)
   Genes: B0334.8 or Y110A7A.10

10. phosphatidylinositol-3,4,5-trisphosphate 3-phosphatase (RC04513)
   H2O + 1-phosphatidyl-1D-myo-inositol 3,4,5-trisphosphate => Phosphate + 1- phosphatidyl-1D-myo-inositol 4,5-bisphosphate  (cytosol)
   Genes: T07A9.6

11. 1-Phosphatidyl-1D-myo-inositol-4,5-bisphosphate inositoltrisphosphohydrolase (RC03435)
   H2O + 1- phosphatidyl-1D-myo-inositol 4,5-bisphosphate => H+ + diacylglycerol (phospholipids) + 1D-myo-Inositol 1,4,5-trisphosphate  (cytosol)
   Genes: F31B12.1 or Y75B12B.6 or T01E8.3 or R05G6.8 or B0348.4

12. D-myo-Inositol-1,4,5-trisphosphate 5-phosphohydrolase (RC03394)
   H2O + 1D-myo-Inositol 1,4,5-trisphosphate => Phosphate + 1D-myo-Inositol 1,4-bisphosphate  (cytosol)
   Genes: C01B10.3 or C09B8.1

13. inositol-1,4-bisphosphate 1-phosphatase (RC03393)
   H2O + 1D-myo-Inositol 1,4-bisphosphate => Phosphate + 1D-myo-Inositol 4-phosphate  (cytosol)
   Genes: ND

14. 1D-myo-Inositol 4-phosphate phosphohydrolase (RC01186)
   H2O + 1D-myo-Inositol 4-phosphate => Phosphate + myo-Inositol  (cytosol)
   Genes: F13G3.5 or Y6B3B.5

15. ATP:1D-myo-inositol-1,4,5-trisphosphate 3,6-phosphotransferase (RC10065)
   2 ATP + 1D-myo-Inositol 1,4,5-trisphosphate <=> 2 ADP + 2 H+ + 1D-myo-Inositol 1,3,4,5,6-pentakisphosphate  (cytosol)
   Genes: ZK795.1

16. Inositol 1,3,4,5,6-pentakisphosphate demand. (DMN1004)
   1D-myo-Inositol 1,3,4,5,6-pentakisphosphate =>  (cytosol)
   Genes: NA

17. ATP:1D-myo-inositol-1,4,5-trisphosphate 3-phosphotransferase (RC03433)
   ATP + 1D-myo-Inositol 1,4,5-trisphosphate <=> ADP + H+ + 1D-myo-Inositol 1,3,4,5-tetrakisphosphate  (cytosol)
   Genes: C46H11.4

18. D-myo-Inositol 1,3,4,5-tetrakisphosphate 5-phosphohydrolase (RC03430)
   H2O + 1D-myo-Inositol 1,3,4,5-tetrakisphosphate => Phosphate + 1D-myo-Inositol 1,3,4-trisphosphate  (cytosol)
   Genes: C01B10.3 or C09B8.1

19. Inositol 1,3,4-trisphosphate demand (DMN1007)
   1D-myo-Inositol 1,3,4-trisphosphate =>  (cytosol)
   Genes: NA

20. 1-phosphatidyl-1D-myo-inositol-4,5-bisphosphate 4-phosphohydrolase (RC08981)
   H2O + 1- phosphatidyl-1D-myo-inositol 4,5-bisphosphate => Phosphate + 1-phosphatidyl-1D-myo-inositol 5-phosphate  (cytosol)
   Genes: Y71H2AM.2

21. ATP:1-phosphatidyl-1D-myo-inositol-5-phosphate 4-phosphotransferase (RC05803)
   ATP + 1-phosphatidyl-1D-myo-inositol 5-phosphate => ADP + H+ + 1- phosphatidyl-1D-myo-inositol 4,5-bisphosphate  (cytosol)
   Genes: Y48G9A.8

22. ATP:1-phosphatidyl-1D-myo-inositol 3-phosphotransferase (RC03362)
   ATP + Phosphatidylinositol => ADP + H+ + 1-phosphatidyl-1D-myo-inositol 3-phosphate  (cytosol)
   Genes: B0025.1 or Y110A7A.10

23. phosphatidylinositol phospholipase C (RC03332)
   H2O + Phosphatidylinositol => H+ + diacylglycerol (phospholipids) + 1D-myo-Inositol 1-phosphate  (cytosol)
   Genes: F31B12.1 or Y75B12B.6 or T01E8.3 or R05G6.8 or B0348.4

24. 1D-myo-Inositol 1-phosphate phosphohydrolase (RC01185)
   H2O + 1D-myo-Inositol 1-phosphate => Phosphate + myo-Inositol  (cytosol)
   Genes: F13G3.5 or Y6B3B.5

Genes: Y46G5A.5, F13G3.5, Y6B3B.5, C56A3.8, ZC8.6, Y75B8A.24, F35H12.4, B0025.1, Y110A7A.10, F39B1.1, F55A12.3, VF11C1L.1, T25B9.10, C16C2.3, JC8.10, Y48G9A.8, B0334.8, F31B12.1, Y75B12B.6, T01E8.3, R05G6.8, B0348.4, C01B10.3, C09B8.1, T07A9.6, Y71H2AM.2, ND, ZK795.1, C46H11.4, R01H10.7, NA